blankName (saracardoso/Metabolic_Models): Inositol phosphate metabolism
Organism: Homo sapiens
87 reactions and 108 genes.

1. MAR07654, EC 2.7.4.21
   5-pp-inspP5 + H2O => H+ + myo-inositol-hexakisphosphate + Pi  (nucleus)
   Genes: IP6K2 or PPIP5K2 or IP6K3 or PPIP5K1 or IP6K1 Closed in the default model.

2. MAR08800, EC 2.7.1.151
   1D-myo-inositol-1,3,4,6-tetrakisphosphate + ATP => 1D-myo-inositol-1,3,4,5,6-pentakisphosphate + ADP + H+  (nucleus)
   Genes: IPMK Closed in the default model.

3. MAR08836, EC 2.7.4.21
   1D-myo-inositol-bisdiphosphate-tetrakisphosphate + 2 H2O => 1D-myo-inositol-1,3,4,5,6-pentakisphosphate + H+ + Pi + PPi  (nucleus)
   Genes: IP6K2 or PPIP5K2 or IP6K3 or PPIP5K1 or IP6K1 Closed in the default model.

4. MAR00663, EC 3.1.4.11
   H2O + PI pool => 1,2-diacylglycerol-LD-PI pool + H+ + inositol-1-phosphate  (cytosol)
   Genes: PLCB4 or PLCH1 or PLCD4 or PLCL1 or PLCG1 or PLCB2 or PLCE1 or PLCZ1 or PLCH2 or PLCB3 or PLCL2 or PLCD3 or PLCB1 or PLCD1 or PLCG2 or PLCXD2
   Evidence: PMID 11509606, 7356635 Closed in the default model.

5. MAR04308, EC 5.5.1.4
   inositol-1-phosphate => glucose-6-phosphate  (cytosol)
   Genes: ISYNA1
   Evidence: PMID 12941308 Closed in the default model.

6. MAR06572, EC 5.5.1.4
   glucose-6-phosphate => 1D-myo-inositol-3-phosphate  (cytosol)
   Genes: ISYNA1 Closed in the default model.

7. MAR06571, EC 3.1.3.25
   1D-myo-inositol-3-phosphate + H2O => inositol + Pi  (cytosol)
   Genes: BPNT2 or IMPA1 or IMPA2

8. MAR06539, EC 1.13.99.1
   inositol + O2 => glucuronate + H+ + H2O  (cytosol)
   Genes: MIOX
   Evidence: PMID 15504367, 2226462, 6822903 Closed in the default model.

9. MAR06540, EC 3.1.3.25
   H2O + inositol-1-phosphate => inositol + Pi  (cytosol)
   Genes: BPNT2 or IMPA1 or IMPA2
   Evidence: PMID 1319157, 2829849, 2906139, 2999094 Closed in the default model.

10. MAR06542, EC 2.7.1.137
   ATP + PI pool => 1-phosphatidyl-1D-myo-inositol-3-phosphate + ADP + H+  (cytosol)
   Genes: PIK3C3 Closed in the default model.

11. MAR06543, EC 3.1.3.64
   1-phosphatidyl-1D-myo-inositol-3-phosphate + H2O => PI pool + Pi  (cytosol)
   Genes: MTMR12 or MTM1
   Evidence: PMID 7556092 Closed in the default model.

12. MAR06546, EC 2.7.1.67
   ATP + PI pool => 1-phosphatidyl-1D-myo-inositol-4-phosphate + ADP + H+  (cytosol)
   Genes: PI4K2B or PI4KB or PI4K2A or PI4KA
   Evidence: PMID 7556092

13. MAR06547, EC 3.1.3.-
   1-phosphatidyl-1D-myo-inositol-4-phosphate + H2O => PI pool + Pi  (cytosol)
   Genes: MTMR7 or PHPT1 or MTMR1 or MTMR2 or MTMR8 or TNS2 or NT5DC3 or FIG4 or PLPPR5 or NT5C or SGPP1 or CTDSPL2 or PTPRQ or MTMR6 or DUSP11 or PTPDC1 or PLPP7 or SGPP2 or MTMR14 or INPPL1 or PMPCA or INPP5F or NT5M or PLPP6 or SACM1L or MDP1
   Evidence: PMID 7556092 Closed in the default model.

14. MAR06579, EC 2.7.1.68
   ATP + PI pool => 1-phosphatidyl-1D-myo-inositol-5-phosphate + ADP + H+  (cytosol)
   Genes: PIP5K1B or PIP5K1A or PIP5KL1 or PIP5K1C
   Evidence: PMID 9211928, 10231032, 11493657, 10358929

15. MAR06554, EC 2.7.1.149
   1-phosphatidyl-1D-myo-inositol-5-phosphate + ATP => ADP + H+ + phosphatidylinositol-4,5-bisphosphate  (cytosol)
   Genes: PIP4K2A or PIP4K2C or PIP4K2B
   Evidence: PMID 9356448, 7567999, 11756679, 9295334, 7567999, 11756679, 9356448, 7556092

16. MAR06552, EC 3.1.3.36
   H2O + phosphatidylinositol-4,5-bisphosphate => 1-phosphatidyl-1D-myo-inositol-4-phosphate + Pi  (cytosol)
   Genes: SYNJ2 or OCRL or INPP5E or SYNJ1 or INPP5B Closed in the default model.

17. MAR06548, EC 2.7.1.154
   1-phosphatidyl-1D-myo-inositol-4-phosphate + ATP => 1-phosphatidyl-1D-myo-inositol-3,4-bisphosphate + ADP + H+  (cytosol)
   Genes: (PIK3C2A and PIK3C2B) or PIK3C2G or PIK3R5 Closed in the default model.

18. MAR06549, EC 3.1.3.66
   1-phosphatidyl-1D-myo-inositol-3,4-bisphosphate + H2O => 1-phosphatidyl-1D-myo-inositol-3-phosphate + Pi  (cytosol)
   Genes: INPP4A or INPP4B

19. MAR06544, EC 2.7.1.150
   1-phosphatidyl-1D-myo-inositol-3-phosphate + ATP => 1-phosphatidyl-myo-inositol-3,5-bisphosphate + ADP + H+  (cytosol)
   Genes: PIKFYVE
   Evidence: PMID 9211928, 10231032, 11493657, 10358929 Closed in the default model.

20. MAR06545, EC 3.1.3.-
   1-phosphatidyl-myo-inositol-3,5-bisphosphate + H2O => 1-phosphatidyl-1D-myo-inositol-3-phosphate + Pi  (cytosol)
   Genes: MTMR7 or PHPT1 or MTMR1 or MTMR2 or MTMR8 or TNS2 or NT5DC3 or FIG4 or PLPPR5 or NT5C or SGPP1 or CTDSPL2 or PTPRQ or MTMR6 or DUSP11 or PTPDC1 or PLPP7 or SGPP2 or MTMR14 or INPPL1 or PMPCA or INPP5F or ASB12 or NT5M or PLPP6 or SACM1L or MDP1 Closed in the default model.

21. MAR08813, EC 2.7.1.68
   1-phosphatidyl-1D-myo-inositol-3-phosphate + ATP => 1-phosphatidyl-1D-myo-inositol-3,4-bisphosphate + ADP + H+  (cytosol)
   Genes: PIP5K1B or PIP5K1A or PIP5KL1 or PIP5K1C

22. MAR06550, EC 3.1.3.67
   1-phosphatidyl-1D-myo-inositol-3,4-bisphosphate + H2O => 1-phosphatidyl-1D-myo-inositol-4-phosphate + Pi  (cytosol)
   Genes: TPTE2 or PTEN Closed in the default model.

23. MAR06551, EC 2.7.1.68
   1-phosphatidyl-1D-myo-inositol-4-phosphate + ATP => ADP + H+ + phosphatidylinositol-4,5-bisphosphate  (cytosol)
   Genes: PIP5K1B or PIP5K1A or PIP5KL1 or PIP5K1C Closed in the default model.

24. MAR06553, EC 3.1.3.78
   H2O + phosphatidylinositol-4,5-bisphosphate => 1-phosphatidyl-1D-myo-inositol-5-phosphate + Pi  (cytosol)
   Genes: PIP4P2 or PIP4P1 Closed in the default model.

25. MAR06583, EC 3.1.3.67
   1-phosphatidyl-1D-myo-inositol-5-phosphate + H2O => PI pool + Pi  (cytosol)
   Genes: TPTE2 or PTEN
   Evidence: PMID 7556092, 9367831 Closed in the default model.

26. MAR06587, EC 2.7.1.137
   1-phosphatidyl-1D-myo-inositol-5-phosphate + ATP => 1-phosphatidyl-myo-inositol-3,5-bisphosphate + ADP + H+  (cytosol)
   Genes: PIK3C3
   Evidence: PMID 9211928, 9043658, 11493657, 10358929 Closed in the default model.

27. MAR08824, EC 2.7.1.137
   1-phosphatidyl-1D-myo-inositol-5-phosphate + ATP => ADP + H+ + phosphatidylinositol-3,5-bisphosphate  (cytosol)
   Genes: PIK3C3 Closed in the default model.

28. MAR06591, EC 3.1.3.-
   H2O + phosphatidylinositol-3,5-bisphosphate => 1-phosphatidyl-1D-myo-inositol-5-phosphate + Pi  (cytosol)
   Genes: MTMR7 or PHPT1 or MTMR1 or MTMR2 or MTMR8 or TNS2 or NT5DC3 or FIG4 or PLPPR5 or NT5C or SGPP1 or CTDSPL2 or PTPRQ or MTMR6 or DUSP11 or PTPDC1 or PLPP7 or SGPP2 or MTMR14 or INPPL1 or PMPCA or INPP5F or NT5M or PLPP6 or SACM1L or MDP1
   Evidence: PMID 7556092 Closed in the default model.

29. MAR06595, EC 2.7.1.68
   ATP + phosphatidylinositol-3,5-bisphosphate => ADP + H+ + phosphatidylinositol-3,4,5-trisphosphate  (cytosol)
   Genes: PIP5K1B or PIP5K1A or PIP5KL1 or PIP5K1C
   Evidence: PMID 9211928, 10231032, 11493657, 10358929 Closed in the default model.

30. MAR06556, EC 3.1.3.67
   H2O + phosphatidylinositol-3,4,5-trisphosphate => phosphatidylinositol-4,5-bisphosphate + Pi  (cytosol)
   Genes: TPTE2 or PTEN Closed in the default model.

31. MAR06555, EC 2.7.1.153
   ATP + phosphatidylinositol-4,5-bisphosphate => ADP + H+ + phosphatidylinositol-3,4,5-trisphosphate  (cytosol)
   Genes: (PIK3CA and PIK3R1) or PIK3CB or PIK3R2 or PIK3CG or PIK3R3 or HCST or PIK3R5 or PIK3CD or PIK3R6 Closed in the default model.

32. MAR06557, EC 3.1.3.-
   H2O + phosphatidylinositol-3,4,5-trisphosphate => 1-phosphatidyl-1D-myo-inositol-3,4-bisphosphate + Pi  (cytosol)
   Genes: MTMR7 or PHPT1 or MTMR1 or MTMR2 or MTMR8 or TNS2 or NT5DC3 or FIG4 or PLPPR5 or NT5C or SGPP1 or CTDSPL2 or PTPRQ or MTMR6 or DUSP11 or PTPDC1 or PLPP7 or SGPP2 or MTMR14 or INPPL1 or PMPCA or INPP5F or ASB12 or NT5M or PLPP6 or SACM1L or MDP1
   Evidence: PMID 7556092 Closed in the default model.

33. MAR06592, EC 2.7.1.68
   1-phosphatidyl-1D-myo-inositol-3,4-bisphosphate + ATP => ADP + H+ + phosphatidylinositol-3,4,5-trisphosphate  (cytosol)
   Genes: PIP5K1B or PIP5K1A or PIP5KL1 or PIP5K1C
   Evidence: PMID 9211928, 10231032, 11493657, 10358929 Closed in the default model.

34. MAR06558, EC 3.1.3.67
   H2O + phosphatidylinositol-3,4,5-trisphosphate => phosphatidylinositol-3,5-bisphosphate + Pi  (cytosol)
   Genes: TPTE2 or PTEN
   Evidence: PMID 7556092 Closed in the default model.

35. MAR06559, EC 3.1.4.11
   H2O + phosphatidylinositol-4,5-bisphosphate => 1,2-diacylglycerol-LD-PI pool + D-myo-inositol-1,4,5-trisphosphate + H+  (cytosol)
   Genes: PLCB4 or PLCH1 or PLCD4 or PLCL1 or PLCG1 or PLCB2 or PLCE1 or PLCZ1 or PLCH2 or PLCB3 or PLCL2 or PLCD3 or PLCB1 or PLCD1 or PLCG2 or PLCXD2

36. MAR06560, EC 3.1.3.56
   D-myo-inositol-1,4,5-trisphosphate + H2O => 1D-myo-inositol-1,4-bisphosphate + Pi  (cytosol)
   Genes: INPP5A or INPP5K or INPP5J Closed in the default model.

37. MAR06561, EC 3.1.3.57
   1D-myo-inositol-1,4-bisphosphate + H2O => 1D-myo-inositol-4-phosphate + Pi  (cytosol)
   Genes: INPP1

38. MAR06562, EC 3.1.3.25
   1D-myo-inositol-4-phosphate + H2O => inositol + Pi  (cytosol)
   Genes: BPNT2 or IMPA1 or IMPA2

39. MAR08806
   1D-myo-inositol-1,4-bisphosphate + H2O => inositol-1-phosphate + Pi  (cytosol) Closed in the default model.

40. MAR06563, EC 2.7.1.127
   ATP + D-myo-inositol-1,4,5-trisphosphate => 1D-myo-inositol-1,3,4,5-tetrakisphosphate + ADP + H+  (cytosol)
   Genes: ITPKC or ITPKA or ITPKB

41. MAR06564, EC 3.1.3.62
   1D-myo-inositol-1,3,4,5-tetrakisphosphate + H2O => D-myo-inositol-1,4,5-trisphosphate + Pi  (cytosol)
   Genes: MINPP1 Closed in the default model.

42. MAR06573, EC 2.7.1.151
   ATP + D-myo-inositol-1,4,5-trisphosphate => 1D-myo-inositol-1,4,5,6-tetrakisphosphate + ADP + H+  (cytosol)
   Genes: IPMK Closed in the default model.

43. MAR06574, EC 2.7.1.151
   1D-myo-inositol-1,4,5,6-tetrakisphosphate + ATP => 1D-myo-inositol-1,3,4,5,6-pentakisphosphate + ADP + H+  (cytosol)
   Genes: IPMK Closed in the default model.

44. MAR06576, EC 2.7.1.158
   1D-myo-inositol-1,3,4,5,6-pentakisphosphate + ATP => ADP + H+ + myo-inositol-hexakisphosphate  (cytosol)
   Genes: IPPK

45. MAR07652, EC 2.7.4.21
   ATP + myo-inositol-hexakisphosphate => 5-pp-inspP5 + ADP  (cytosol)
   Genes: IP6K2 or PPIP5K2 or IP6K3 or PPIP5K1 or IP6K1

46. MAR07655, EC 3.6.1.52
   5-pp-inspP5 + H2O => H+ + myo-inositol-hexakisphosphate + Pi  (cytosol)
   Genes: NUDT10 or NUDT4 or NUDT11 or NUDT3 Closed in the default model.

47. MAR07656, EC 2.7.4.24
   5-pp-inspP5 + ATP => 1D-myo-inositol-bisdiphosphate-tetrakisphosphate + ADP  (cytosol)
   Genes: PPIP5K2 or PPIP5K1

48. MAR08835, EC 2.7.4.21
   1D-myo-inositol-bisdiphosphate-tetrakisphosphate + 2 H2O => 1D-myo-inositol-1,3,4,5,6-pentakisphosphate + H+ + Pi + PPi  (cytosol)
   Genes: IP6K2 or PPIP5K2 or IP6K3 or PPIP5K1 or IP6K1

49. MAR10067
   1D-myo-inositol-1,3,4,5,6-pentakisphosphate + H2O => 1D-myo-inositol-1,4,5,6-tetrakisphosphate + Pi  (cytosol)
   Genes: IPMK

50. MAR10068
   1D-myo-inositol-1,4,5,6-tetrakisphosphate + H2O => D-myo-inositol-1,4,5-trisphosphate + Pi  (cytosol)

51. MAR06565, EC 3.1.3.56, 3.1.3.86
   1D-myo-inositol-1,3,4,5-tetrakisphosphate + H2O => 1D-myo-inositol-1,3,4-trisphosphate + Pi  (cytosol)
   Genes: INPP5A or INPP5K or INPP5D or INPP5J

52. MAR06566, EC 2.7.1.159
   1D-myo-inositol-1,3,4-trisphosphate + ATP => 1D-myo-inositol-1,3,4,5-tetrakisphosphate + ADP + H+  (cytosol)
   Genes: ITPK1

53. MAR06567, EC 2.7.1.159
   1D-myo-inositol-1,3,4-trisphosphate + ATP => 1D-myo-inositol-1,3,4,6-tetrakisphosphate + ADP + H+  (cytosol)
   Genes: ITPK1

54. MAR06568, EC 2.7.1.140
   1D-myo-inositol-1,3,4,6-tetrakisphosphate + ATP => 1D-myo-inositol-1,3,4,5,6-pentakisphosphate + ADP + H+  (cytosol)
   Genes: IPMK

55. MAR06569, EC 3.1.3.57
   1D-myo-inositol-1,3,4-trisphosphate + H2O => 1D-myo-inositol-3,4-bisphosphate + Pi  (cytosol)
   Genes: INPP1

56. MAR06570, EC 3.1.3.66
   1D-myo-inositol-3,4-bisphosphate + H2O => 1D-myo-inositol-3-phosphate + Pi  (cytosol)
   Genes: INPP4A or INPP4B

57. MAR08801
   1D-myo-inositol-1,3,4-trisphosphate + H2O => inositol-1,3-bisphosphate + Pi  (cytosol) Closed in the default model.

58. MAR08802
   H2O + inositol-1,3-bisphosphate => inositol-1-phosphate + Pi  (cytosol)
   Genes: MTM1 Closed in the default model.

59. MAR08822, EC 3.1.4.11
   1-phosphatidyl-1D-myo-inositol-4-phosphate + H2O => 1,2-diacylglycerol-LD-PI pool + 1D-myo-inositol-1,4-bisphosphate + H+  (cytosol)
   Genes: PLCB4 or PLCH1 or PLCD4 or PLCL1 or PLCG1 or PLCB2 or PLCE1 or PLCZ1 or PLCH2 or PLCB3 or PLCL2 or PLCD3 or PLCB1 or PLCD1 or PLCG2 or PLCXD2

60. MAR08815, EC 2.7.1.68
   1-phosphatidyl-1D-myo-inositol-3-phosphate + ATP => ADP + H+ + phosphatidylinositol-3,5-bisphosphate  (cytosol)
   Genes: PIP5K1B or PIP5K1A or PIP5KL1 or PIP5K1C Closed in the default model.

61. MAR06580, EC 2.7.1.68
   ATP + PI pool => 1-phosphatidyl-1D-myo-inositol-5-phosphate + ADP + H+  (Golgi apparatus)
   Genes: PIP5K1B or PIP5K1A or PIP5KL1 or PIP5K1C
   Evidence: PMID 9211928, 10231032, 11493657, 10358929 Closed in the default model.

62. MAR06584, EC 3.1.3.67
   1-phosphatidyl-1D-myo-inositol-5-phosphate + H2O => PI pool + Pi  (Golgi apparatus)
   Genes: TPTE2 or PTEN
   Evidence: PMID 7556092, 9367831 Closed in the default model.

63. MAR06581, EC 2.7.1.68
   ATP + PI pool => 1-phosphatidyl-1D-myo-inositol-5-phosphate + ADP + H+  (endoplasmic reticulum)
   Genes: PIP5K1B or PIP5K1A or PIP5KL1 or PIP5K1C
   Evidence: PMID 9211928, 10231032, 11493657, 10358929 Closed in the default model.

64. MAR06585, EC 3.1.3.67
   1-phosphatidyl-1D-myo-inositol-5-phosphate + H2O => PI pool + Pi  (endoplasmic reticulum)
   Genes: TPTE2 or PTEN
   Evidence: PMID 7556092, 9367831 Closed in the default model.

65. MAR08799, EC 2.7.1.151
   1D-myo-inositol-1,3,4,5-tetrakisphosphate + ATP => 1D-myo-inositol-1,3,4,5,6-pentakisphosphate + ADP + H+  (nucleus)
   Genes: IPMK Closed in the default model.

66. MAR08803, EC 2.7.1.151
   1D-myo-inositol-1,4,5,6-tetrakisphosphate + ATP => 1D-myo-inositol-1,3,4,5,6-pentakisphosphate + ADP + H+  (nucleus)
   Genes: IPMK Closed in the default model.

67. MAR08804, EC 2.7.1.151
   ATP + D-myo-inositol-1,4,5-trisphosphate => 1D-myo-inositol-1,4,5,6-tetrakisphosphate + ADP + H+  (nucleus)
   Genes: IPMK Closed in the default model.

68. MAR08805, EC 2.7.1.151
   ATP + D-myo-inositol-1,4,5-trisphosphate => 1D-myo-inositol-1,3,4,5-tetrakisphosphate + ADP + H+  (nucleus)
   Genes: IPMK Closed in the default model.

69. MAR08807, EC 3.1.3.67
   H2O + phosphatidylinositol-3,4,5-trisphosphate => phosphatidylinositol-4,5-bisphosphate + Pi  (nucleus)
   Genes: PTEN

70. MAR08816
   ATP + phosphatidylinositol-4,5-bisphosphate => ADP + H+ + phosphatidylinositol-3,4,5-trisphosphate  (nucleus)
   Genes: PIK3CB or PIK3CG or PIK3CA or PIK3CD

71. MAR08808
   H2O + phosphatidylinositol-3,4,5-trisphosphate => 1-phosphatidyl-1D-myo-inositol-3,4-bisphosphate + Pi  (nucleus)
   Genes: INPPL1 or INPP5D Closed in the default model.

72. MAR08809
   1-phosphatidyl-1D-myo-inositol-3,4-bisphosphate + H2O => 1-phosphatidyl-1D-myo-inositol-4-phosphate + Pi  (nucleus)
   Genes: MTM1 Closed in the default model.

73. MAR08819
   1-phosphatidyl-1D-myo-inositol-4-phosphate + ATP => 1-phosphatidyl-1D-myo-inositol-3,4-bisphosphate + ADP + H+  (nucleus)
   Genes: (PIK3C2A and PIK3C2B) or PIK3C2G Closed in the default model.

74. MAR08810
   1-phosphatidyl-1D-myo-inositol-3,4-bisphosphate + H2O => 1-phosphatidyl-1D-myo-inositol-3-phosphate + Pi  (nucleus)
   Genes: INPP4A or INPP4B

75. MAR08812
   1-phosphatidyl-1D-myo-inositol-3-phosphate + H2O => PI pool + Pi  (nucleus)
   Genes: MTM1 Closed in the default model.

76. MAR08829
   ATP + PI pool => 1-phosphatidyl-1D-myo-inositol-3-phosphate + ADP + H+  (nucleus)
   Genes: PIK3C3 Closed in the default model.

77. MAR08814
   1-phosphatidyl-1D-myo-inositol-3-phosphate + ATP => 1-phosphatidyl-1D-myo-inositol-3,4-bisphosphate + ADP + H+  (nucleus)
   Genes: PIP5K1B or PIP5K1A or PIP5KL1 or PIP5K1C

78. MAR08811
   1-phosphatidyl-1D-myo-inositol-3,4-bisphosphate + ATP => ADP + H+ + phosphatidylinositol-3,4,5-trisphosphate  (nucleus)
   Genes: PIP5K1B or PIP5K1A or PIP5KL1 or PIP5K1C Closed in the default model.

79. MAR08830
   ATP + PI pool => 1-phosphatidyl-1D-myo-inositol-4-phosphate + ADP + H+  (nucleus)
   Genes: PI4K2B or PI4KB or PI4K2A or PI4KA Closed in the default model.

80. MAR08820
   1-phosphatidyl-1D-myo-inositol-4-phosphate + H2O => PI pool + Pi  (nucleus) Closed in the default model.

81. MAR08831
   ATP + PI pool => 1-phosphatidyl-1D-myo-inositol-5-phosphate + ADP + H+  (nucleus)
   Genes: PIP5K1B or PIP5K1A or PIP5KL1 or PIP5K1C Closed in the default model.

82. MAR08826
   1-phosphatidyl-1D-myo-inositol-5-phosphate + ATP => ADP + H+ + phosphatidylinositol-4,5-bisphosphate  (nucleus)
   Genes: PIP4K2A or PIP4K2C or PIP4K2B

83. MAR08817
   H2O + phosphatidylinositol-4,5-bisphosphate => 1-phosphatidyl-1D-myo-inositol-4-phosphate + Pi  (nucleus)
   Genes: SYNJ2 or OCRL or INPP5E or SYNJ1 or INPP5B Closed in the default model.

84. MAR08821
   1-phosphatidyl-1D-myo-inositol-4-phosphate + ATP => ADP + H+ + phosphatidylinositol-4,5-bisphosphate  (nucleus)
   Genes: PIP5K1B or PIP5K1A or PIP5KL1 or PIP5K1C Closed in the default model.

85. MAR08818, EC 3.1.4.11
   H2O + phosphatidylinositol-4,5-bisphosphate => D-myo-inositol-1,4,5-trisphosphate + H+ + 1,2-diacylglycerol-LD-PI pool  (nucleus)
   Genes: PLCB4 or PLCD4 or PLCG1 or PLCB2 or PLCE1 or PLCZ1 or PLCB3 or PLCD3 or PLCB1 or PLCD1 or PLCG2 Closed in the default model.

86. MAR08823, EC 3.1.4.11
   1-phosphatidyl-1D-myo-inositol-4-phosphate + H2O => 1D-myo-inositol-1,4-bisphosphate + H+ + 1,2-diacylglycerol-LD-PI pool  (nucleus)
   Genes: PLCB1 Closed in the default model.

87. MAR08833, EC 3.1.4.11
   H2O + PI pool => H+ + inositol-1-phosphate + 1,2-diacylglycerol-LD-PI pool  (nucleus)
   Genes: PLCB1 Closed in the default model.